salinosporamide A biosynthesis in Roseicyclus elongatus
Subsystem of Roseibacterium-elongatum (paromita98/RECONSTRUCTION-OF-GENOME-SCALE-METABOLIC-MODEL), a genome-scale metabolic model of Roseicyclus elongatus. It holds 12 reactions and 3 genes.

1. Adenosine:phosphate alpha-D-ribosyltransferase (rxn01138_c0), EC 2.4.2.1
   Phosphate + Adenosine <-> Adenine + Ribose 1-phosphate  (cytosol)
   Genes: NZ_CP004372_1_1656373_1657062

2. Deoxyadenosine:orthophosphate ribosyltransferase (rxn01859_c0), EC 2.4.2.1
   Phosphate + Deoxyadenosine <-> Adenine + deoxyribose-1-phosphate  (cytosol)
   Genes: NZ_CP004372_1_1656373_1657062

3. Deoxyguanosine:orthophosphate ribosyltransferase (rxn01446_c0), EC 2.4.2.2, 2.4.2.4
   Phosphate + Deoxyguanosine <-> Guanine + deoxyribose-1-phosphate  (cytosol)
   Genes: NZ_CP004372_1_1656373_1657062 or NZ_CP004372_1_3514472_3513186

4. guanosine:phosphate alpha-D-ribosyltransferase (rxn01548_c0), EC 2.4.2.1
   Phosphate + Guanosine <-> Ribose 1-phosphate + Guanine  (cytosol)
   Genes: NZ_CP004372_1_1656373_1657062

5. inosine:phosphate alpha-D-ribosyltransferase (rxn01358_c0), EC 2.4.2.1
   Phosphate + Inosine <-> Ribose 1-phosphate + HYXN  (cytosol)
   Genes: NZ_CP004372_1_1656373_1657062

6. Deoxyinosine:orthophosphate ribosyltransferase (rxn01985_c0), EC 2.4.2.2, 2.4.2.4
   Phosphate + Deoxyinosine <-> HYXN + deoxyribose-1-phosphate  (cytosol)
   Genes: NZ_CP004372_1_1656373_1657062 or NZ_CP004372_1_3514472_3513186

7. deoxyuridine:orthophosphate 2-deoxy-D-ribosyltransferase (rxn01799_c0), EC 2.4.2.2, 2.4.2.4
   Phosphate + Deoxyuridine <-> Uracil + deoxyribose-1-phosphate  (cytosol)
   Genes: NZ_CP004372_1_1656373_1657062 or NZ_CP004372_1_3514472_3513186

8. purine-nucleoside:phosphate ribosyltransferase (rxn01684_c0), EC 2.4.2.1
   Phosphate + Nebularine <-> Ribose 1-phosphate + Purine  (cytosol)
   Genes: NZ_CP004372_1_1656373_1657062

9. Chorismate pyruvatemutase (rxn01256_c0), EC 5.4.99.5
   Chorismate -> Prephenate  (cytosol)
   Genes: NZ_CP004372_1_2609453_2610751

10. N-Ribosylnicotinamide:orthophosphate ribosyltransferase (rxn01646_c0), EC 2.4.2.1
   Phosphate + N-Ribosylnicotinamide -> H+ + Nicotinamide + Ribose 1-phosphate  (cytosol)
   Genes: NZ_CP004372_1_1656373_1657062

11. Nicotinate D-ribonucleoside:orthophosphate ribosyltransferase (rxn01647_c0), EC 2.4.2.1
   Phosphate + Nicotinate D-ribonucleoside -> H+ + Ribose 1-phosphate + Niacin  (cytosol)
   Genes: NZ_CP004372_1_1656373_1657062

12. Xanthosine:orthophosphate ribosyltransferase (rxn01649_c0), EC 2.4.2.1
   Phosphate + Xanthosine -> Ribose 1-phosphate + XAN  (cytosol)
   Genes: NZ_CP004372_1_1656373_1657062